One subsystem of Lactobacillus rhamnosus strain 944_LRHA (Tjmoutinho/Lactobacillus), a genome-scale metabolic model of Lacticaseibacillus rhamnosus: 10 reactions and 20 genes.
The model file names no subsystems; reactions are grouped by the subsystem or pathway that their identifiers have in BiGG, VMH, KEGG or MetaCyc, so a group may be only a fragment of its pathway.

1. (R)-Lactate:ferricytochrome-c 2-oxidoreductase, EC 1.1.2.4
   2 Cytochrome c3+ + D-Lactate <=> Pyruvate + 2 H+ + 2 Cytochrome c2+  (cytosol)
   Genes: 47715__SBML_DOTuSBML_DOT__peg_._1292 or 47715__SBML_DOTuSBML_DOT__peg_._2400

2. Pyruvate:oxygen 2-oxidoreductase (phosphorylating), EC 1.2.3.3
   O2 + Phosphate + Pyruvate + H+ => CO2 + H2O2 + Acetylphosphate  (cytosol)
   Genes: 47715__SBML_DOTuSBML_DOT__peg_._1171 or 47715__SBML_DOTuSBML_DOT__peg_._1276

3. (R)-Lactate:NAD+ oxidoreductase, EC 1.1.1.28
   NAD + D-Lactate <=> NADH + Pyruvate + H+  (cytosol)
   Genes: (47715__SBML_DOTuSBML_DOT__peg_._1292 or 47715__SBML_DOTuSBML_DOT__peg_._2400) or (47715__SBML_DOTuSBML_DOT__peg_._1292 or 47715__SBML_DOTuSBML_DOT__peg_._2400)

4. (S)-Lactate:ferricytochrome-c 2-oxidoreductase, EC 1.1.2.3
   2 Cytochrome c3+ + L-Lactate <=> Pyruvate + 2 H+ + 2 Cytochrome c2+  (cytosol)
   Genes: 47715__SBML_DOTuSBML_DOT__peg_._1441 or 47715__SBML_DOTuSBML_DOT__peg_._1449 or 47715__SBML_DOTuSBML_DOT__peg_._1881 or 47715__SBML_DOTuSBML_DOT__peg_._687

5. ATP:pyruvate,phosphate phosphotransferase, EC 2.7.9.1
   ATP + Phosphate + Pyruvate <=> PPi + AMP + Phosphoenolpyruvate + 2 H+  (cytosol)
   Genes: 47715__SBML_DOTuSBML_DOT__peg_._1104 or 47715__SBML_DOTuSBML_DOT__peg_._1105

6. Acetyl-CoA:formate C-acetyltransferase, EC 2.3.1.54
   Acetyl-CoA + Formate <=> CoA + Pyruvate  (cytosol)
   Genes: 47715__SBML_DOTuSBML_DOT__peg_._1496 or 47715__SBML_DOTuSBML_DOT__peg_._1495

7. oxaloacetate carboxy-lyase (pyruvate-forming), EC 1.1.1.38, 1.1.1.40, 4.1.1.112
   Oxaloacetate + H+ => CO2 + Pyruvate  (cytosol)
   Genes: 47715__SBML_DOTuSBML_DOT__peg_._1683 or 47715__SBML_DOTuSBML_DOT__peg_._1692 or 47715__SBML_DOTuSBML_DOT__peg_._1691 or 47715__SBML_DOTuSBML_DOT__peg_._1585

8. (S)-malate:NAD+ oxidoreductase (decarboxylating), EC 1.1.1.38, 1.1.1.39
   NAD + L-Malate => NADH + CO2 + Pyruvate  (cytosol)
   Genes: 47715__SBML_DOTuSBML_DOT__peg_._1408

9. (S)-Malate:NADP+ oxidoreductase(oxaloacetate-decarboxylating), EC 1.1.1.40
   NADP + L-Malate => NADPH + CO2 + Pyruvate  (cytosol)
   Genes: 47715__SBML_DOTuSBML_DOT__peg_._2037

10. (S)-lactate acetaldehyde-lyase (formate-forming), EC 4.1.2.36
   L-Lactate <=> Formate + Acetaldehyde  (cytosol)
   Genes: 47715__SBML_DOTuSBML_DOT__peg_._1373 or 47715__SBML_DOTuSBML_DOT__peg_._55

Genes: 47715__SBML_DOTuSBML_DOT__peg_._1171, 47715__SBML_DOTuSBML_DOT__peg_._1276, 47715__SBML_DOTuSBML_DOT__peg_._1292, 47715__SBML_DOTuSBML_DOT__peg_._2400, 47715__SBML_DOTuSBML_DOT__peg_._1683, 47715__SBML_DOTuSBML_DOT__peg_._1692, 47715__SBML_DOTuSBML_DOT__peg_._1691, 47715__SBML_DOTuSBML_DOT__peg_._1585, 47715__SBML_DOTuSBML_DOT__peg_._1441, 47715__SBML_DOTuSBML_DOT__peg_._1449, 47715__SBML_DOTuSBML_DOT__peg_._1881, 47715__SBML_DOTuSBML_DOT__peg_._687, 47715__SBML_DOTuSBML_DOT__peg_._1104, 47715__SBML_DOTuSBML_DOT__peg_._1105, 47715__SBML_DOTuSBML_DOT__peg_._1408, 47715__SBML_DOTuSBML_DOT__peg_._2037, 47715__SBML_DOTuSBML_DOT__peg_._1373, 47715__SBML_DOTuSBML_DOT__peg_._55, 47715__SBML_DOTuSBML_DOT__peg_._1496, 47715__SBML_DOTuSBML_DOT__peg_._1495

Subsystem: Pyruvate metabolism